One subsystem of AGORA2 Escherichia coli E24377A, a genome-scale metabolic model of Escherichia coli E24377A, version 2.01: 16 reactions and 19 genes.

1. ATP:2-deoxy-5-hydroxymethylcytidine-5-diphosphate phosphotransferase
   2-Deoxy-5-hydroxymethylcytidine-5-diphosphate + ATP <-> 2-Deoxy-5-hydroxymethylcytidine-5-triphosphate + ADP  (cytosol)
   Genes: WP_000963837.1

2. Cytosine Deaminase, EC 3.5.4.1
   cytosine + H2O + H+ -> Ammonium + uracil  (cytosol)
   Genes: WP_001295686.1 or ECE24377A_RS03380

3. Pyrimidine-Nucleoside Phosphorylase (Uracil), EC 2.4.2.2, 2.4.2.3
   phosphate + Uridine <-> alpha-D-Ribose 1-phosphate + uracil  (cytosol)
   Genes: ECE24377A_RS23245 or WP_000045180.1

4. dCTP aminohydrolase (dUMP-forming)
   dCTP + 2 H2O -> dUMP + Ammonium + Diphosphate  (cytosol)
   Genes: ECE24377A_RS13825 or WP_000553559.1

5. 5-Nucleotidase (dUMP), EC 3.1.3.5, 3.1.3.89
   dUMP + H2O -> Deoxyuridine + phosphate  (cytosol)
   Genes: (ECE24377A_RS04100 or ECE24377A_RS28350) or ECE24377A_RS16875

6. Dihydropyrimidinase (5, 6-Dihydrouracil), EC 3.5.2.2
   5,6-dihydrouracil + H2O -> N-carbamoyl-beta-alaninate + H+  (cytosol)
   Genes: ECE24377A_RS24980

7. Dihydropyrimidinase (Dihydrothymine), EC 3.5.2.2
   5,6-dihydrothymine + H2O -> 3-Ureidoisobutyrate + H+  (cytosol)
   Genes: ECE24377A_RS24980

8. DUTP Diphosphatase, EC 3.6.1.-, 3.6.1.23, 3.6.1.9
   dUTP + H2O -> dUMP + H+ + Diphosphate  (cytosol)
   Genes: (WP_000976070.1 or ECE24377A_RS22205) or (WP_000892317.1 or ECE24377A_RS19245 or WP_001305111.1)

9. 5-Methylcytosine aminohydrolase, EC 3.5.4.1
   5-Methylcytosine + H2O + H+ -> Ammonium + Thymine  (cytosol)
   Genes: ECE24377A_RS03380 or WP_001295686.1

10. Thymidine Phosphorylase, EC 2.4.2.2, 2.4.2.4
   phosphate + Thymidine <-> 2-Deoxy-D-ribose 1-phosphate + Thymine  (cytosol)
   Genes: ECE24377A_RS26310 or WP_000477811.1

11. 5-Nucleotidase (UMP), EC 3.1.3.5
   H2O + UMP -> phosphate + Uridine  (cytosol)
   Genes: ECE24377A_RS28350 or ECE24377A_RS04100

12. 5-Nucleotidase (dCMP), EC 3.1.3.5, 3.1.3.89
   dCMP + H2O -> Deoxycytidine + phosphate  (cytosol)
   Genes: ECE24377A_RS28350 or ECE24377A_RS04100

13. Deoxycytidine Deaminase, EC 3.5.4.5
   Deoxycytidine + H2O + H+ -> Deoxyuridine + Ammonium  (cytosol)
   Genes: (ECE24377A_RS13825 or WP_000553559.1) or ECE24377A_RS04340

14. 5-Nucleotidase (CMP), EC 3.1.3.5, 3.1.3.91
   CMP + H2O -> Cytidine + phosphate  (cytosol)
   Genes: ECE24377A_RS04100 or ECE24377A_RS28350

15. Cytidine Deaminase, EC 3.5.4.5
   Cytidine + H2O + H+ -> Ammonium + Uridine  (cytosol)
   Genes: (WP_000553559.1 or ECE24377A_RS13825) or ECE24377A_RS04340

16. 5-Nucleotidase (dTMP), EC 3.1.3.35, 3.1.3.5, 3.1.3.89
   dTMP + H2O -> phosphate + Thymidine  (cytosol)
   Genes: ECE24377A_RS28350 or ECE24377A_RS04100

Subsystem: Pyrimidine catabolism